Exchange/demand reaction in Lactobacillus iners 7 1 47FAA
Subsystem of AGORA2 Lactobacillus iners 7 1 47FAA, a genome-scale metabolic model of Lactobacillus iners 7 1 47FAA, version 2.01. It holds 133 reactions and 105 genes.
Reactions are grouped by the subsystem they have in other AGORA2 strains.

1. Demand for ATP, Cytosolic
   ATP + H2O → ADP + H+ + phosphate  (cytoplasm)

2. DNA replication
   → DNA replication  (cytoplasm)
   Genes: (HMPREF1027_RS04210 and HMPREF1027_RS03535 and HMPREF1027_RS03550 and HMPREF1027_RS05000 and HMPREF1027_RS01330 and HMPREF1027_RS00315 and HMPREF1027_RS00320 and HMPREF1027_RS03565 and HMPREF1027_RS01040 and HMPREF1027_RS00175 and HMPREF1027_RS04185 and HMPREF1027_RS03555 and HMPREF1027_RS00285 and HMPREF1027_RS03530 and HMPREF1027_RS00415 and HMPREF1027_RS00355) or HMPREF1027_RS00670 or HMPREF1027_RS04715

3. Protein biosynthesis
   → Protein biosynthesis  (cytoplasm)
   Genes: (HMPREF1027_RS04635 and HMPREF1027_RS00735 and HMPREF1027_RS00275 and HMPREF1027_RS04515 and HMPREF1027_RS00940 and (HMPREF1027_RS06370 or HMPREF1027_RS00865) and HMPREF1027_RS02925 and HMPREF1027_RS01325 and HMPREF1027_RS03580 and HMPREF1027_RS01035 and HMPREF1027_RS02900 and HMPREF1027_RS02960 and HMPREF1027_RS02950 and HMPREF1027_RS05505 and HMPREF1027_RS02975 and HMPREF1027_RS05060 and HMPREF1027_RS01440 and HMPREF1027_RS00180 and HMPREF1027_RS00935 and HMPREF1027_RS02980 and HMPREF1027_RS02920 and HMPREF1027_RS02740 and HMPREF1027_RS02860 and HMPREF1027_RS03040 and HMPREF1027_RS01950 and HMPREF1027_RS03890 and HMPREF1027_RS00185 and HMPREF1027_RS02890 and HMPREF1027_RS02935 and HMPREF1027_RS02930 and HMPREF1027_RS02940 and HMPREF1027_RS02965 and HMPREF1027_RS00550 and HMPREF1027_RS02915 and HMPREF1027_RS02910 and HMPREF1027_RS01460 and HMPREF1027_RS02590 and HMPREF1027_RS03020 and HMPREF1027_RS04980 and HMPREF1027_RS02955 and HMPREF1027_RS05570 and HMPREF1027_RS02905 and HMPREF1027_RS00710 and HMPREF1027_RS01960 and HMPREF1027_RS02515 and HMPREF1027_RS01955 and HMPREF1027_RS02840 and HMPREF1027_RS02810 and HMPREF1027_RS04885 and HMPREF1027_RS02880 and HMPREF1027_RS00675 and HMPREF1027_RS00680 and HMPREF1027_RS05680 and HMPREF1027_RS04820 and HMPREF1027_RS02945 and HMPREF1027_RS04890 and HMPREF1027_RS04755 and HMPREF1027_RS02855 and HMPREF1027_RS02700 and HMPREF1027_RS01025 and HMPREF1027_RS01020 and HMPREF1027_RS03560 and HMPREF1027_RS02895 and HMPREF1027_RS04805 and HMPREF1027_RS05575 and HMPREF1027_RS02745 and HMPREF1027_RS03525 and HMPREF1027_RS02815 and HMPREF1027_RS03570 and HMPREF1027_RS02885 and HMPREF1027_RS02695 and HMPREF1027_RS02970 and HMPREF1027_RS02850 and HMPREF1027_RS00730) or HMPREF1027_RS02690 or HMPREF1027_RS02530 or HMPREF1027_RS02705

4. RNA transcription
   → RNA transcription  (cytoplasm)
   Genes: (HMPREF1027_RS02475 or HMPREF1027_RS02480) and HMPREF1027_RS03425 and HMPREF1027_RS03520 and (HMPREF1027_RS02480 or HMPREF1027_RS02475) and HMPREF1027_RS05005 and HMPREF1027_RS02845 and HMPREF1027_RS00665 and HMPREF1027_RS04705 and HMPREF1027_RS03420

Boundary reactions, cytoplasm, leaves the system: teichuronic acid (GlcA + GalNac, 45 repeating unit).

Boundary reactions, extracellular, both ways: 1,2-Diacyl-sn-glycerol (dioctadecanoyl, n-C18:0); meso-2,6-Diaminoheptanedioate; 4-Aminobutanoate; 4-hydroxybenzoate; protein-linked serine or threonine residue (O-glycosylation site); T antigen (core 1); Tn antigen; Acetate; Acetaldehyde; N-acetyl-D-galactosamine; N-acetyl-D-glucosamine; N-acetylneuraminate; S-Adenosyl-L-homocysteine; D-alanine; L-alanyl-L-aspartate; L-alanyl-L-glutamine; L-alanyl-L-glutamate; L-alanylglycine; L-alanyl-L-histidine; L-alanyl-L-leucine; L-alanyl-L-threonine; Allantoin; Arbutin; L-arginine; Arsenobetaine; L-aspartate; Biotin; calcium(2+); Cadmium; L-cysteinylglycine; chorismate; Chloride; Carbon dioxide; Co2+; Core 2; Core 3; Core 4; Core 5; Core 6; Core 7; Core 8; cytosine; crotonobetaine; Cu2+; Dextrin; disialyl-T antigen; Ethanol; F1alpha; Fe3+; Folate; D-Fructose; D-Galactose; galactitol; D-Glucosamine; gamma-butyrobetaine; D-glucose; L-glutamine; L-glutamate; Glycine; Glycyl-L-asparagine; Glycyl-L-aspartate; glycine betaine; Glycerol; Glycerol 3-phosphate; Gly-Cys; Glycyl-L-glutamine; Glycyl-L-glutamate; Glycylleucine; Glycyl-L-methionine; Glycylphenylalanine; Glycylproline; Glycyl-L-tyrosine; GlcNAc-alpha-1,4-Core 1; GlcNAc-alpha-1,4-Core 2; proton; Water; L-histidine; L-isoleucine; potassium; L-lactate; Lactose; L-leucine; L-lysine; Maltose; D-Mannose; D-Methionine; L-methionine; L-methionyl-L-alanine; L-methionine-R-sulfoxide; L-Methionine Sulfoxide; magnesium; Mn2+; D-Mannitol; Sodium; Nicotinate; Ammonium; O2; L-phenylalanine; Protoheme; hydrogenphosphate; (R)-Pantothenate; Diphosphate; L-proline; Putrescine; Pyridoxal; Riboflavin; sialyl-T antigen; sialyl-Tn antigen; Salicin; D-glucitol; D-serine; L-serine; Siroheme; sulfate; Spermidine; Succinate; Sucrose; Thiamin; L-threonine; Trehalose; L-tryptophan; L-tyrosine; uracil; L-valine; Xanthine; Zinc.

Boundary reactions, cytoplasm, both ways: Produced biomass; Peptidoglycan polymer (n-1 subunits).